EMBL GEMs Oceanobacillus caeni HM6: Citric Acid Cycle
Organism: Oceanobacillus caeni HM6
9 reactions and 12 genes.
The model file names no subsystems; reactions are grouped by the subsystem or pathway that their identifiers have in BiGG, VMH, KEGG or MetaCyc, so a group may be only a fragment of its pathway.

- Fumarate + H2O <=> L-Malate in the cytosol. Fumarase (EC 4.2.1.2), encoded by WP_047185271.1.
- L-Malate + Nicotinamide adenine dinucleotide <=> H+ + Nicotinamide adenine dinucleotide - reduced + Oxaloacetate in the cytosol. Malate dehydrogenase (EC 1.1.1.37), encoded by WP_047185381.1.
- Acetyl-CoA + H2O + Oxaloacetate => Citrate + Coenzyme A + H+ in the cytosol. Citrate synthase (EC 2.3.3.3), encoded by WP_047185383.1.
- Citrate <=> Isocitrate in the cytosol. Aconitase (EC 4.2.1.3), encoded by WP_060669307.1.
- Isocitrate + Nicotinamide adenine dinucleotide phosphate <=> 2-Oxoglutarate + CO2 + Nicotinamide adenine dinucleotide phosphate - reduced in the cytosol. Isocitrate dehydrogenase (NADP) (EC 1.1.1.42), encoded by WP_047185382.1.
- 2-Oxoglutarate + Coenzyme A + Nicotinamide adenine dinucleotide => CO2 + Nicotinamide adenine dinucleotide - reduced + Succinyl-CoA in the cytosol. 2-Oxogluterate dehydrogenase (EC 2.3.1.61), encoded by WP_060667500.1 and WP_060667829.1 and WP_060668675.1.
- ATP + Coenzyme A + Succinate <=> ADP + Phosphate + Succinyl-CoA in the cytosol. Succinyl-CoA synthetase (ADP-forming) (EC 6.2.1.5), encoded by WP_047186036.1 and WP_060667977.1.
- 2-Oxoglutarate + H+ => CO2 + Succinic semialdehyde in the cytosol. 2 oxoglutarate decarboxylase (EC 4.1.1.71), encoded by WP_060668739.1.
- L-Malate + Ubiquinone-8 => Oxaloacetate + Ubiquinol-8 in the cytosol. Malate dehydrogenase (ubiquinone 8 as acceptor), encoded by WP_060668518.1.